EMBL GEMs bacterium endosymbiont of Pedicinus badii PRUG: Folate Metabolism
Organism: bacterium endosymbiont of Pedicinus badii PRUG
8 reactions and 2 genes.
The model file names no subsystems; reactions are grouped by the subsystem or pathway that their identifiers have in BiGG, VMH, KEGG or MetaCyc, so a group may be only a fragment of its pathway.

reaction | equation | compartment | EC | gene rule | PMID
Alkaline phosphatase  Dihydroneopterin | 2-Amino-4-hydroxy-6-(erythro-1,2,3-trihydroxypropyl)dihydropteridine triphosphate + 3 H2O => Dihydroneopterin + 2 H+ + 3 Phosphate | cytosol | 3.1.3.1 | - | -
Dihydrofolate reductase | 7,8-Dihydrofolate + NADP+ <=> NADPH + Folate | cytosol | - | - | -
Formate-tetrahydrofolate ligase | ATP + Formate + 5,6,7,8-Tetrahydrofolate => 10-Formyltetrahydrofolate + ADP + Phosphate | cytosol | 6.3.4.3 | - | -
Methenyltetrahydrofolate cyclohydrolase | H2O + 5,10-Methenyltetrahydrofolate <=> 10-Formyltetrahydrofolate + H+ | cytosol | 3.5.4.9 | WP_080872115.1 | -
Glycolaldehyde dehydrogenase | Glycolaldehyde + H2O + NAD+ => Glycolate + 2 H+ + NADH | cytosol | 1.2.1.21 | - | -
Methylenetetrahydrofolate dehydrogenase (NADP) | 5,10-Methylenetetrahydrofolate + NADP+ <=> 5,10-Methenyltetrahydrofolate + NADPH | cytosol | 1.5.1.5 | WP_080872115.1 | -
Tetrahydrofolate aminomethyltransferase | H2O + 5,10-Methenyltetrahydrofolate => 5-Formyltetrahydrofolate + H+ | cytosol | 2.1.2.10 | WP_080872570.1 | -
Aminomethyltransferase | 5-Formyltetrahydrofolate + H+ => H2O + 5,10-Methenyltetrahydrofolate | cytosol | 2.1.2.10 | - | -

Genes: WP_080872115.1, WP_080872570.1